Core_model_1_0_0_alpha (Subasree514/Flux_Simulations): Antioxidant
Organism: an organism or community that the file does not name
49 reactions.

1. Catalase,Mitochondrial, EC 1.11.1.6
   2 HYDROGEN-PEROXIDE => OXYGEN-MOLECULE + 2 H2O  (mitochondrion)

2. Monodehydroascorbate reductase,Mitochondrial, EC 1.6.5.4
   2 Monodehydroascorbate + H+ + NADPH => NADP + 2 L-Ascorbate  (mitochondrion)

3. Thiosulfate/3-mercaptopyruvate sulfurtransferase,Mitochondrial, EC 2.8.1.2
   Reduced Thioredoxin + 3-MERCAPTO-PYRUVATE => Oxidized Thioredoxin + H2S + Pyruvate  (mitochondrion)

4. Phospholipid hydroperoxide glutathione peroxidase 1, chloroplastic, EC 1.11.1.12
   13(S)-HpOTre + 2 GSH => 13(S)-HOTrE(α) + H2O + OXIDIZED-GLUTATHIONE  (mitochondrion)

5. Phospholipid hydroperoxide glutathione peroxidase 1, chloroplastic, EC 1.11.1.12
   9(S)-HpOTre + 2 GSH => (+/-)9-HOTE + H2O + OXIDIZED-GLUTATHIONE  (mitochondrion)

6. Phospholipid hydroperoxide glutathione peroxidase 1, chloroplastic, EC 1.11.1.12
   (9S)-HPODE + 2 GSH => 9(S)-HODE + H2O + OXIDIZED-GLUTATHIONE  (mitochondrion)

7. Phospholipid hydroperoxide glutathione peroxidase 1, chloroplastic, EC 1.11.1.12
   (13S)-HPODE + 2 GSH => 13(S)-HODE + H2O + OXIDIZED-GLUTATHIONE  (mitochondrion)

8. Glutathione Peroxidase,Mitochondrial, EC 1.11.1.9
   HYDROGEN-PEROXIDE + 2 GSH => 2 H2O + OXIDIZED-GLUTATHIONE  (mitochondrion) Closed in the default model.

9. S-(hydroxymethyl)glutathione:NADP+ oxidoreductase,Peroxisomal, EC 1.1.1.284
   Hydroxymethylglutathione + NADP => S-Formylglutathionate + H+ + NADPH  (peroxisome) Closed in the default model.

10. S-(hydroxymethyl)glutathione:NAD+ oxidoreductase,Peroxisomal, EC 1.1.1.284
   Hydroxymethylglutathione + NAD => H+ + S-Formylglutathionate + NADH  (peroxisome) Closed in the default model.

11. Monodehydroascorbate reductase,Peroxisomal, EC 1.6.5.4
   H+ + 2 Monodehydroascorbate + NADPH => 2 L-Ascorbate + NADP  (peroxisome)

12. Ascorbate peroxidase,Peroxisomal, EC 1.11.1.11
   L-Ascorbate + HYDROGEN-PEROXIDE => L-DEHYDRO-ASCORBATE + 2 H2O  (peroxisome)

13. Dehydroascorbate reductase,Peroxisomal, EC 1.8.5.1
   2 GSH + L-DEHYDRO-ASCORBATE => OXIDIZED-GLUTATHIONE + L-Ascorbate  (peroxisome)

14. nadph:o2,Apoplastic
   NADPH + 2 OXYGEN-MOLECULE => NADP+ + 2 SUPER-OXIDE + H+  (extracellular)

15. Monodehydroascorbate reductase,Apoplastic, EC 1.6.5.4
   2 Monodehydroascorbate + NADPH + H+ => NADP+ + 2 L-Ascorbate  (extracellular)

16. Ascorbate peroxidase,Apoplastic, EC 1.11.1.11
   L-Ascorbate + HYDROGEN-PEROXIDE => L-DEHYDRO-ASCORBATE + 2 H2O  (extracellular)

17. Glutathione Peroxidase,Membrane, EC 1.11.1.9
   HYDROGEN-PEROXIDE + 2 GSH => OXIDIZED-GLUTATHIONE + 2 H2O  (extracellular)

18. Ascorbate peroxidase,Glyoxysome, EC 1.11.1.11
   L-Ascorbate + HYDROGEN-PEROXIDE => L-DEHYDRO-ASCORBATE + 2 H2O  (Golgi apparatus)

19. Thioredoxin peroxidase,Nucleus, EC 1.11.1.24
   L-Methionine + Oxidized Thioredoxin + H2O <=> L-Methionine (S)-S-oxide + Reduced Thioredoxin  (nucleus)

20. Glutathione Peroxidase,Nucleus, EC 1.11.1.9
   2 GSH + HYDROGEN-PEROXIDE => OXIDIZED-GLUTATHIONE + 2 H2O  (nucleus)

21. Dehydroascorbate reductase,Nucleus, EC 1.8.5.1
   L-DEHYDRO-ASCORBATE + 2 GSH => L-Ascorbate + OXIDIZED-GLUTATHIONE  (nucleus)

22. Quinone reductase,Vacuolar, EC 1.6.5.2
   UBIQUINONE + NADH + H+ => UBIQUINOL + NAD+  (vacuole)

23. Quinone reductase,Vacuolar, EC 1.6.5.2
   NADPH + H+ + UBIQUINONE => NADP+ + UBIQUINOL  (vacuole)

24. Quinone reductase,Plastid, EC 1.6.5.2
   UBIQUINONE + NADH + H+ => UBIQUINOL + NAD  (plastid)

25. Quinone reductase,Plastid, EC 1.6.5.2
   H+ + UBIQUINONE + NADPH => UBIQUINOL + NADP  (plastid)

26. 5-adenylylsulfate reductase 3, chloroplastic, EC 1.8.4.9
   2 GSH + APS => 2 H+ + OXIDIZED-GLUTATHIONE + Sulfite + AMP  (plastid) Closed in the default model.

27. Phospholipid hydroperoxide glutathione peroxidase 1, chloroplastic, EC 1.11.1.12
   13(S)-HpOTre + 2 GSH => 13(S)-HOTrE(α) + H2O + OXIDIZED-GLUTATHIONE  (plastid)

28. Phospholipid hydroperoxide glutathione peroxidase 1, chloroplastic, EC 1.11.1.12
   9(S)-HpOTre + 2 GSH => (+/-)9-HOTE + H2O + OXIDIZED-GLUTATHIONE  (plastid)

29. Phospholipid hydroperoxide glutathione peroxidase 1, chloroplastic, EC 1.11.1.12
   (9S)-HPODE + 2 GSH => 9(S)-HODE + H2O + OXIDIZED-GLUTATHIONE  (plastid)

30. Phospholipid hydroperoxide glutathione peroxidase 1, chloroplastic, EC 1.11.1.12
   (13S)-HPODE + 2 GSH => 13(S)-HODE + H2O + OXIDIZED-GLUTATHIONE  (plastid)

31. Quinone reductase,Cytoplasmic, EC 1.6.5.2
   UBIQUINONE + NADH + H+ => UBIQUINOL + NAD  (cytoplasm)

32. Quinone reductase,Cytoplasmic, EC 1.6.5.2
   H+ + NADPH + UBIQUINONE => NADP + UBIQUINOL  (cytoplasm)

33. Peptide methionine sulfoxide reductase,Chloroplastic, EC 1.8.4.11
   H2O + L-Methionine + Oxidized thioredoxin <=> L-Methionine (S)-S-oxide + Reduced thioredoxin  (plastid)

34. Thioredoxin peroxidase, Chloroplastic, EC 1.11.1.24
   HYDROGEN-PEROXIDE + Reduced thioredoxin => 2 H2O + Oxidized thioredoxin  (plastid) Closed in the default model.

35. Thioredoxin peroxidase,Cytoplasmic, EC 1.11.1.24
   Reduced Thioredoxin + HYDROGEN-PEROXIDE => Oxidized Thioredoxin + 2 H2O  (cytoplasm)

36. Peptide methionine sulfoxide reductase,Cytosolic, EC 1.8.4.11
   H2O + Oxidized Thioredoxin + L-Methionine <=> L-Methionine (S)-S-oxide + Reduced Thioredoxin  (cytoplasm)

37. Thiosulfate/3-mercaptopyruvate sulfurtransferase 2,Cytoplasmic, EC 2.8.1.2
   3-MERCAPTO-PYRUVATE + Reduced Thioredoxin => Oxidized Thioredoxin + H2S + Pyruvate  (cytoplasm)

38. GSNHOH reaction
   S-(hydroxysulfenamide)glutathione + GSH => OXIDIZED-GLUTATHIONE + Hydroxylamine  (cytoplasm)

39. Glutathione Oxidoreductase,Cytosolic, EC 1.8.1.7
   H+ + NADPH + OXIDIZED-GLUTATHIONE => NADP + 2 GSH  (cytoplasm) Closed in the default model.

40. Glutathione Peroxidase,Cytosolic, EC 1.11.1.9
   HYDROGEN-PEROXIDE + 2 GSH => 2 H2O + OXIDIZED-GLUTATHIONE  (cytoplasm) Closed in the default model.

41. Dehydroascorbate reductase,cytosolic, EC 1.8.5.1
   2 GSH + L-DEHYDRO-ASCORBATE => L-Ascorbate + OXIDIZED-GLUTATHIONE  (cytoplasm) Closed in the default model.

42. Ascorbate peroxidase,Cytosolic, EC 1.11.1.11
   HYDROGEN-PEROXIDE + L-Ascorbate => L-DEHYDRO-ASCORBATE + 2 H2O  (cytoplasm) Closed in the default model.

43. tyr L r:Ash
   Tyrosine radical + L-Ascorbate => L-Tyrosine + Monodehydroascorbate  (cytoplasm)

44. Monodehydroascorbate reductase,Cytosolic, EC 1.6.5.4
   H+ + NADPH + 2 Monodehydroascorbate => NADP + 2 L-Ascorbate  (cytoplasm)

45. Phospholipid hydroperoxide glutathione peroxidase 1, Cytoplasmic, EC 1.11.1.12
   13(S)-HpOTre + 2 GSH => 13(S)-HOTrE(α) + H2O + OXIDIZED-GLUTATHIONE  (cytoplasm)

46. Phospholipid hydroperoxide glutathione peroxidase 1,Cytoplasmic, EC 1.11.1.12
   9(S)-HpOTre + 2 GSH => (+/-)9-HOTE + H2O + OXIDIZED-GLUTATHIONE  (cytoplasm)

47. Phospholipid hydroperoxide glutathione peroxidase 1, Cytoplasmic, EC 1.11.1.12
   (9S)-HPODE + 2 GSH => 9(S)-HODE + H2O + OXIDIZED-GLUTATHIONE  (cytoplasm)

48. Phospholipid hydroperoxide glutathione peroxidase 1, Cytoplasmic, EC 1.11.1.12
   (13S)-HPODE + 2 GSH => 13(S)-HODE + H2O + OXIDIZED-GLUTATHIONE  (cytoplasm)

49. tyr L r:Gsh
   Tyrosine radical + H+ + GSH => Radicals from Glutathione + L-Tyrosine  (cytoplasm)